One subsystem of 16bestgem Thalassiosira pseudonana, a genome-scale metabolic model of Thalassiosira pseudonana: 4 reactions and 7 genes.

reaction | equation | compartment | EC | gene rule | PMID
Carbamoyl-phosphate:L-ornithine carbamoyltransferase | L-ornithine + carbamoyl phosphate ⇌ phosphate + H+ + L-citrulline | cytosol | - | THAPSDRAFT_997 | -
Ornithine--oxo-glutarate aminotransferase | L-ornithine + 2-oxoglutarate ⇌ L-glutamate + L-glutamate-5-semialdehyde | cytosol | - | (THAPSDRAFT_270136) or (THAPSDRAFT_27892) | -
L-glutamate 5-semialdehyde dehydratase (spontaneous) | H+ + H2O + (S)-1-pyrroline-5-carboxylate ⇌ L-glutamate-5-semialdehyde | cytosol | - | - | -
pyrroline-5-carboxylate reductase | (S)-1-pyrroline-5-carboxylate + NAD(P)H + 2 H+ → L-proline + NAD(P)+ | cytosol | - | (THAPSDRAFT_bd1487 and THAPSDRAFT_23275) or (THAPSDRAFT_269121) or (THAPSDRAFT_23275) or (THAPSDRAFT_bd1487) or (THAPS_23362) | -

Subsystem: PWY-8187